Pathway: Carbon fixation pathways in prokaryotes - Bifidobacterium animalis RH
KEGG pathway banm00720
Organism: Bifidobacterium animalis RH (Prokaryotes > Bacteria > Actinomycetota > Bifidobacterium)
Derived from the reference map by orthology, which does not show that the pathway is active here.
Class: Metabolism > Energy metabolism

Phosphate acetyltransferase-acetate kinase pathway, acetyl-CoA => acetate (module M00579, complete in this genome)
Step 1: Acetyl-CoA <=> Acetyl phosphate. Acetyl-CoA + Orthophosphate <=> CoA + Acetyl phosphate (R00230, EC 2.3.1.8). Catalysed by phosphate acetyltransferase: EN10_04930.
Step 2: Acetyl phosphate <=> Acetate. ATP + Acetate <=> ADP + Acetyl phosphate (R00315, EC 2.7.2.1). Catalysed by acetate kinase: EN10_04935.

Further reactions
- Succinate <=> Fumarate. Quinone + Succinate <=> Hydroquinone + Fumarate (R02164, EC 1.3.5.1). Catalysed by succinate dehydrogenase flavoprotein subunit: EN10_05410; succinate dehydrogenase iron-sulfur subunit: EN10_05415.
- Phosphoenolpyruvate => Oxaloacetate. Orthophosphate + Oxaloacetate <=> H2O + Phosphoenolpyruvate + CO2 (R00345, EC 4.1.1.31). Catalysed by phosphoenolpyruvate carboxylase: EN10_00355.
- Succinate => Succinyl-CoA. ATP + Succinate + CoA <=> ADP + Orthophosphate + Succinyl-CoA (R00405, EC 6.2.1.5). Catalysed by succinyl-CoA synthetase alpha subunit: EN10_04135; succinyl-CoA synthetase beta subunit: EN10_04140.
- 2-Oxoglutarate => Isocitrate. Isocitrate + NADP+ <=> 2-Oxoglutarate + CO2 + NADPH + H+ (R00267, EC 1.1.1.42). Catalysed by isocitrate dehydrogenase: EN10_03900.
- Isocitrate => cis-Aconitate. Isocitrate <=> cis-Aconitate + H2O (R01900, EC 4.2.1.3). Catalysed by aconitate hydratase A / 2-methylisocitrate dehydratase: acnA (EN10_05750).
- cis-Aconitate => Citrate. Citrate <=> cis-Aconitate + H2O (R01325, EC 4.2.1.3). Catalysed by aconitate hydratase A / 2-methylisocitrate dehydratase: acnA.
- Formate + Tetrahydrofolate => 10-Formyltetrahydrofolate. Tetrahydrofolate + Formate + ATP <=> ADP + Orthophosphate + 10-Formyltetrahydrofolate (R00943, EC 6.3.4.3). Catalysed by formate--tetrahydrofolate ligase: EN10_01165.
- 10-Formyltetrahydrofolate => 5,10-Methenyltetrahydrofolate. 5,10-Methenyltetrahydrofolate + H2O <=> 10-Formyltetrahydrofolate + H+ (R01655, EC 3.5.4.9). Catalysed by methylenetetrahydrofolate dehydrogenase (NADP+) / methenyltetrahydrofolate cyclohydrolase: EN10_05015.
- 5,10-Methenyltetrahydrofolate => 5,10-Methylenetetrahydrofolate. 5,10-Methylenetetrahydrofolate + NADP+ <=> 5,10-Methenyltetrahydrofolate + NADPH (R01220, EC 1.5.1.5). Catalysed by methylenetetrahydrofolate dehydrogenase (NADP+) / methenyltetrahydrofolate cyclohydrolase: EN10_05015.
- 5,10-Methylenetetrahydrofolate => 5-Methyltetrahydrofolate. 5-Methyltetrahydrofolate + NAD+ <=> 5,10-Methylenetetrahydrofolate + NADH + H+ (R07168, EC 1.5.1.54). Catalysed by methylenetetrahydrofolate reductase (NADH): EN10_04480.

Modules complete in this genome
- Phosphate acetyltransferase-acetate kinase pathway, acetyl-CoA => acetate (M00579)
